A KEGG organism pathway
Organism: Corynebacterium urealyticum DSM 7109 (Prokaryotes > Bacteria > Actinomycetota > Corynebacterium)
Genes are placed on KEGG's reference pathway by orthology. The organism may not use every step.

## Reactions
* Dolichyl phosphate D-mannose + [Protein]-L-serine => (Man)1 (Ser/Thr)1. Dolichyl phosphate D-mannose + [Protein]-L-serine <=> Dolichyl phosphate + G13027 (R07620, EC 2.4.1.109). Catalysed by dolichyl-phosphate-mannose-protein mannosyltransferase: cu0557.

This pathway is Mannose type O-glycan biosynthesis - Corynebacterium urealyticum DSM 7109.
KEGG pathway cur00515
Class: Metabolism > Glycan biosynthesis and metabolism

Biosynthesis of mammalian O-mannosyl glycans is initiated by the transfer of mannose from mannose-P-Dol to serine or threonine residue, followed by extensions with N-acetylglucosamine (GlcNAc) and galactose (Gal) to generate core M1, M2 and M3 glycans. Core M1 and M2 glycans can then be further attached by fucose residues, sialic acid terminals and sulfatded glucuroinc acid terminals. Core M3 glycan is involved in the synthesis of alpha-dystroglycan, a heavily glycosylated protein found in muscle and brain tissues. Core M3 glycan contains a tandem repeat of ribitol 5-phosphate (Rbo5P) and -alpha3-GlcA-beta3-Xyl- repeating structures. Defects of genes encoding core glycans and modified core M3 glycans are associated with various congenital diseases, such as muscular dystrophies caused by reduced O-mannosylation of alpha-dystroglycan in skeletal muscles.
